AGORA2 Mycobacterium abscessus 4S 0726 RB: Peptide metabolism
Organism: Mycobacterium abscessus 4S 0726 RB
18 reactions and 6 genes.
Reactions are grouped by the subsystem they have in other AGORA2 strains.

- L-alanyl-L-aspartate + H2O ⇌ L-alanine + L-aspartate in the cytoplasm. Hydrolysis of L-alanyl-L-aspartate (EC 3.4.11.23), encoded by HK00_RS02035 or HK00_RS11410 or HK00_RS08085 or HK00_RS16950 or HK00_RS12970 or HK00_RS18285.
- L-alanyl-L-glutamine + H2O ⇌ L-alanine + L-glutamine in the cytoplasm. Hydrolysis of L-alanyl-L-glutamine (EC 3.4.11.23), encoded by HK00_RS11410 or HK00_RS02035 or HK00_RS08085 or HK00_RS16950 or HK00_RS12970 or HK00_RS18285.
- L-alanyl-L-glutamate + H2O ⇌ L-alanine + L-glutamate in the cytoplasm. Hydrolysis of L-alanyl-L-glutamate (EC 3.4.11.23), encoded by HK00_RS02035 or HK00_RS11410 or HK00_RS08085 or HK00_RS16950 or HK00_RS12970 or HK00_RS18285.
- L-alanylglycine + H2O ⇌ L-alanine + Glycine in the cytoplasm. Hydrolysis of L-alanylglycine (EC 3.4.11.23), encoded by HK00_RS08085 or HK00_RS02035 or HK00_RS11410 or HK00_RS16950 or HK00_RS12970 or HK00_RS18285.
- L-alanyl-L-histidine + H2O ⇌ L-alanine + L-histidine in the cytoplasm. Hydrolysis of L-alanyl-L-histidine (EC 3.4.11.23), encoded by HK00_RS11410 or HK00_RS02035 or HK00_RS08085 or HK00_RS16950 or HK00_RS12970 or HK00_RS18285.
- L-alanyl-L-leucine + H2O ⇌ L-alanine + L-leucine in the cytoplasm. Hydrolysis of L-alanyl-L-leucine (EC 3.4.11.23), encoded by HK00_RS08085 or HK00_RS11410 or HK00_RS02035 or HK00_RS16950 or HK00_RS12970 or HK00_RS18285.
- L-alanyl-L-threonine + H2O ⇌ L-alanine + L-threonine in the cytoplasm. Hydrolysis of L-alanyl-L-threonine (EC 3.4.11.23), encoded by HK00_RS02035 or HK00_RS11410 or HK00_RS08085 or HK00_RS16950 or HK00_RS12970 or HK00_RS18285.
- H2O + L-methionyl-L-alanine ⇌ L-alanine + L-methionine in the cytoplasm. Hydrolysis of L-methionyl-L-alanine (EC 3.4.11.23), encoded by HK00_RS08085 or HK00_RS02035 or HK00_RS11410 or HK00_RS16950 or HK00_RS12970 or HK00_RS18285.
- Glycyl-L-methionine + H2O ⇌ Glycine + L-methionine in the cytoplasm. Hydrolysis of Glycyl-L-methionine (EC 3.4.11.23), encoded by HK00_RS08085 or HK00_RS11410 or HK00_RS02035 or HK00_RS16950 or HK00_RS12970 or HK00_RS18285.
- Glycyl-L-asparagine + H2O ⇌ L-asparagine + Glycine in the cytoplasm. Hydrolysis of Glycyl-L-asparagine (EC 3.4.11.23), encoded by HK00_RS08085 or HK00_RS11410 or HK00_RS02035 or HK00_RS16950 or HK00_RS12970 or HK00_RS18285.
- Glycyl-L-aspartate + H2O ⇌ L-aspartate + Glycine in the cytoplasm. Hydrolysis of Glycyl-L-aspartate (EC 3.4.11.23), encoded by HK00_RS08085 or HK00_RS11410 or HK00_RS02035 or HK00_RS16950 or HK00_RS12970 or HK00_RS18285.
- Glycyl-L-glutamine + H2O ⇌ L-glutamine + Glycine in the cytoplasm. Hydrolysis of Glycyl-L-glutamine (EC 3.4.11.23), encoded by HK00_RS08085 or HK00_RS02035 or HK00_RS11410 or HK00_RS16950 or HK00_RS12970 or HK00_RS18285.
- Glycyl-L-glutamate + H2O ⇌ L-glutamate + Glycine in the cytoplasm. Hydrolysis of Glycyl-L-glutamate (EC 3.4.11.23), encoded by HK00_RS08085 or HK00_RS02035 or HK00_RS11410 or HK00_RS16950 or HK00_RS12970 or HK00_RS18285.
- Glycylleucine + H2O ⇌ Glycine + L-leucine in the cytoplasm. Hydrolysis of Glycylleucine (EC 3.4.11.2), encoded by HK00_RS11410 or HK00_RS02035 or HK00_RS08085 or HK00_RS16950 or HK00_RS12970 or HK00_RS18285.
- Glycylphenylalanine + H2O ⇌ Glycine + L-phenylalanine in the cytoplasm. Hydrolysis of Glycylphenylalanine (EC 3.4.11.2), encoded by HK00_RS08085 or HK00_RS02035 or HK00_RS11410 or HK00_RS16950 or HK00_RS12970 or HK00_RS18285.
- Glycylproline + H2O ⇌ Glycine + L-proline in the cytoplasm. Hydrolysis of Prolylglycine (EC 3.4.13.18), encoded by HK00_RS02035 or HK00_RS11410 or HK00_RS08085 or HK00_RS16950 or HK00_RS12970 or HK00_RS18285.
- Glycyl-L-tyrosine + H2O ⇌ Glycine + L-tyrosine in the cytoplasm. Hydrolysis of Glycyl-L-tyrosine (EC 3.4.11.23), encoded by HK00_RS11410 or HK00_RS02035 or HK00_RS08085 or HK00_RS16950 or HK00_RS12970 or HK00_RS18285.
- Gly-Cys + H2O → L-cysteine + Glycine in the cytoplasm. Gly-Cys aminopeptidase, encoded by HK00_RS08085 or HK00_RS02035 or HK00_RS11410 or HK00_RS16950 or HK00_RS12970 or HK00_RS18285.

Genes: HK00_RS02035, HK00_RS11410, HK00_RS08085, HK00_RS16950, HK00_RS12970, HK00_RS18285